Pathway: Biosynthesis of cofactors - Devosia sp. D6-9
KEGG pathway devd01240
Organism: Devosia sp. D6-9 (Prokaryotes > Bacteria > Alphaproteobacteria > Devosia)
The steps and any description are KEGG's general ones. This genome's genes are matched to them by orthology.
Only part of this genome's gene assignments is listed here.
Class: Pathway map

Lipoic acid biosynthesis, plants and bacteria, octanoyl-ACP => dihydrolipoyl-E2/H (module M00881, complete in this genome)
Step 1: Octanoyl-[acp] => [Lipoyl-carrier protein E2]-N6-octanoyl-L-lysine. Octanoyl-[acp] + Lipoyl-carrier protein E2 <=> [Lipoyl-carrier protein E2]-N6-octanoyl-L-lysine + Acyl-carrier protein (R12427, EC 2.3.1.181). Catalysed by lipoyl(octanoyl) transferase: lipB (GHV40_09310).
Step 2: [Lipoyl-carrier protein E2]-N6-octanoyl-L-lysine => Enzyme N6-(dihydrolipoyl)lysine. [Lipoyl-carrier protein E2]-N6-octanoyl-L-lysine + [Fe-S] cluster scaffold protein carrying a [4Fe-4S]2+ cluster + 2 S-Adenosyl-L-methionine + 2 Reduced [2Fe-2S] ferredoxin + 8 H+ <=> Enzyme N6-(dihydrolipoyl)lysine + [Fe-S] cluster scaffold protein + 2 Hydrogen sulfide + 4 Fe2+ + 2 L-Methionine + 2 5'-Deoxyadenosine + 2 Oxidized [2Fe-2S] ferredoxin (R12423, EC 2.8.1.8). Catalysed by lipoyl synthase: lipA (GHV40_12160).
Step 3: From the substrate of step 1: Octanoyl-[acp] => [Glycine cleavage system H]-N6-octanoyl-L-lysine. Octanoyl-[acp] + Glycine cleavage system H <=> [Glycine cleavage system H]-N6-octanoyl-L-lysine + Acyl-carrier protein (R12428, EC 2.3.1.181). Catalysed by lipoyl(octanoyl) transferase: lipB.
Step 4: [Glycine cleavage system H]-N6-octanoyl-L-lysine => Dihydrolipoylprotein. [Glycine cleavage system H]-N6-octanoyl-L-lysine + [Fe-S] cluster scaffold protein carrying a [4Fe-4S]2+ cluster + 2 S-Adenosyl-L-methionine + 2 Reduced [2Fe-2S] ferredoxin + 8 H+ <=> Dihydrolipoylprotein + [Fe-S] cluster scaffold protein + 2 Hydrogen sulfide + 4 Fe2+ + 2 L-Methionine + 2 5'-Deoxyadenosine + 2 Oxidized [2Fe-2S] ferredoxin (R12424, EC 2.8.1.8). Catalysed by lipoyl synthase: lipA.

Adenine ribonucleotide biosynthesis, IMP => ADP,ATP (module M00049, complete in this genome)
Step 1: IMP => N6-(1,2-Dicarboxyethyl)-AMP. GTP + IMP + L-Aspartate <=> GDP + Orthophosphate + N6-(1,2-Dicarboxyethyl)-AMP (R01135, EC 6.3.4.4). Catalysed by adenylosuccinate synthase: GHV40_04585.
Step 2: N6-(1,2-Dicarboxyethyl)-AMP => AMP. Reaction R01083.
Step 3: AMP => ADP. ATP + AMP <=> 2 ADP (R00127, EC 2.7.4.3). Catalysed by adenylate kinase: GHV40_09195.
Step 4: ADP => ATP. Reaction R00331.

Pimeloyl-ACP biosynthesis, BioC-BioH pathway, malonyl-ACP => pimeloyl-ACP (module M00572, partly present)
Step 1: Malonyl-[acyl-carrier protein] => Malonyl-[acp] methyl ester. Reaction R09543.
Step 2: Malonyl-[acp] methyl ester => 3-Ketoglutaryl-[acp] methyl ester. Malonyl-[acp] methyl ester + Malonyl-[acyl-carrier protein] <=> 3-Ketoglutaryl-[acp] methyl ester + CO2 + Acyl-carrier protein (R10115, EC 2.3.1.179, 2.3.1.41). Catalysed by 3-oxoacyl-[acyl-carrier-protein] synthase I: fabB (GHV40_00050); 3-oxoacyl-[acyl-carrier-protein] synthase II: fabF (GHV40_08475), fabF (GHV40_13825).
Step 3: 3-Ketoglutaryl-[acp] methyl ester => 3-Hydroxyglutaryl-[acp] methyl ester. 3-Ketoglutaryl-[acp] methyl ester + NADPH + H+ <=> 3-Hydroxyglutaryl-[acp] methyl ester + NADP+ (R10116, EC 1.1.1.100). Catalysed by 3-oxoacyl-[acyl-carrier protein] reductase: GHV40_15060.
Step 4: 3-Hydroxyglutaryl-[acp] methyl ester => Enoylglutaryl-[acp] methyl ester. 3-Hydroxyglutaryl-[acp] methyl ester <=> Enoylglutaryl-[acp] methyl ester + H2O (R10117, EC 4.2.1.59). Catalysed by 3-hydroxyacyl-[acyl-carrier-protein] dehydratase: fabZ (GHV40_12565).
Step 5: Enoylglutaryl-[acp] methyl ester => Glutaryl-[acp] methyl ester. Enoylglutaryl-[acp] methyl ester + NADPH + H+ <=> Glutaryl-[acp] methyl ester + NADP+ (R10118, EC 1.3.1.10). Catalysed by enoyl-[acyl-carrier protein] reductase I: fabI (GHV40_18285).
Step 6: Glutaryl-[acp] methyl ester => 3-Ketopimeloyl-[acp] methyl ester. Glutaryl-[acp] methyl ester + Malonyl-[acyl-carrier protein] <=> 3-Ketopimeloyl-[acp] methyl ester + CO2 + Acyl-carrier protein (R10119, EC 2.3.1.179, 2.3.1.41). Catalysed by 3-oxoacyl-[acyl-carrier-protein] synthase I: fabB; 3-oxoacyl-[acyl-carrier-protein] synthase II: fabF.
Step 7: 3-Ketopimeloyl-[acp] methyl ester => 3-Hydroxypimeloyl-[acp] methyl ester. 3-Ketopimeloyl-[acp] methyl ester + NADPH + H+ <=> 3-Hydroxypimeloyl-[acp] methyl ester + NADP+ (R10120, EC 1.1.1.100). Catalysed by 3-oxoacyl-[acyl-carrier protein] reductase: GHV40_15060.
Step 8: 3-Hydroxypimeloyl-[acp] methyl ester => Enoylpimeloyl-[acp] methyl ester. 3-Hydroxypimeloyl-[acp] methyl ester <=> Enoylpimeloyl-[acp] methyl ester + H2O (R10121, EC 4.2.1.59). Catalysed by 3-hydroxyacyl-[acyl-carrier-protein] dehydratase: fabZ.
Step 9: Enoylpimeloyl-[acp] methyl ester => Pimeloyl-[acyl-carrier protein] methyl ester. Enoylpimeloyl-[acp] methyl ester + NADPH + H+ <=> Pimeloyl-[acyl-carrier protein] methyl ester + NADP+ (R10122, EC 1.3.1.10). Catalysed by enoyl-[acyl-carrier protein] reductase I: fabI.
Step 10: Pimeloyl-[acyl-carrier protein] methyl ester => Pimeloyl-[acyl-carrier protein]. Reaction R09725.

Cobalamin biosynthesis, aerobic, uroporphyrinogen III => precorrin 2 => cobyrinate a,c-diamide (module M00925, partly present)
Step 1: Uroporphyrinogen III => Precorrin 2. 2 S-Adenosyl-L-methionine + Uroporphyrinogen III <=> 2 S-Adenosyl-L-homocysteine + Precorrin 2 (R03194, EC 2.1.1.107). Catalysed by uroporphyrin-III C-methyltransferase / precorrin-2 dehydrogenase / sirohydrochlorin ferrochelatase: cobA (GHV40_08150); uroporphyrin-III C-methyltransferase: cobA (GHV40_21360).
Step 2: Precorrin 2 => Precorrin 3A. S-Adenosyl-L-methionine + Precorrin 2 <=> S-Adenosyl-L-homocysteine + Precorrin 3A + H+ (R03948, EC 2.1.1.130). Catalysed by precorrin-2/cobalt-factor-2 C20-methyltransferase: GHV40_21240.
Step 3: Precorrin 3A => Precorrin 3B. Precorrin 3A + Oxygen + NADH + H+ <=> Precorrin 3B + NAD+ + H2O (R05217, EC 1.14.13.83). Catalysed by precorrin-3B synthase: cobG (GHV40_21250).
Step 4: Precorrin 3B => Precorrin 4. S-Adenosyl-L-methionine + Precorrin 3B <=> S-Adenosyl-L-homocysteine + Precorrin 4 (R05180, EC 2.1.1.131). Catalysed by precorrin-3B C17-methyltransferase / cobalt-factor III methyltransferase: GHV40_21340; cobalt-precorrin 5A hydrolase / cobalt-factor III methyltransferase / precorrin-3B C17-methyltransferase: cobJ (GHV40_21235).
Step 5: Precorrin 4 => Precorrin 5. S-Adenosyl-L-methionine + Precorrin 4 <=> S-Adenosyl-L-homocysteine + Precorrin 5 (R05181, EC 2.1.1.133). Catalysed by precorrin-4/cobalt-precorrin-4 C11-methyltransferase: cobM (GHV40_21345).
Step 6: Precorrin 5 => Precorrin 6X. Reaction R05219.
Step 7: Precorrin 6X => Precorrin 6Y. Reaction R05150.
Step 8: Precorrin 6Y => Precorrin 8X. 2 S-Adenosyl-L-methionine + Precorrin 6Y <=> 2 S-Adenosyl-L-homocysteine + Precorrin 8X + CO2 (R05149, EC 2.1.1.132). Catalysed by precorrin-6B C5,15-methyltransferase / cobalt-precorrin-6B C5,C15-methyltransferase: cbiE (GHV40_21335).
Step 9: Precorrin 8X => Hydrogenobyrinate. Reaction R05177.
Step 10: Hydrogenobyrinate => Hydrogenobyrinate a,c diamide. Hydrogenobyrinate + 2 L-Glutamine + 2 ATP + 2 H2O <=> Hydrogenobyrinate a,c diamide + 2 Orthophosphate + 2 L-Glutamate + 2 ADP (R05224, EC 6.3.5.9). Catalysed by cobyrinic acid a,c-diamide synthase: GHV40_21365.
Step 11: Hydrogenobyrinate a,c diamide => Cob(II)yrinate a,c diamide. Hydrogenobyrinate a,c diamide + Cobalt ion + ATP + H2O <=> Cob(II)yrinate a,c diamide + Orthophosphate + ADP + H+ (R05227, EC 6.6.1.2). Catalysed by cobaltochelatase CobN: cobN (GHV40_20445); cobaltochelatase CobS: cobS (GHV40_03385); cobaltochelatase CobT: cobT (GHV40_03375).

Cobalamin biosynthesis, cobyrinate a,c-diamide => cobalamin (module M00122, partly present)
Step 1: Cob(II)yrinate a,c diamide => Adenosyl cobyrinate a,c diamide. 2 ATP + 2 Cob(II)yrinate a,c diamide + [Reduced NADPH---hemoprotein reductase] <=> 2 Triphosphate + 2 Adenosyl cobyrinate a,c diamide + [Oxidized NADPH---hemoprotein reductase] (R12184, EC 2.5.1.17). Catalysed by cob(I)alamin adenosyltransferase: cobO (GHV40_20435).
Step 2: Adenosyl cobyrinate a,c diamide => Adenosyl cobyrinate hexaamide. Reaction R05225.
Step 3: Adenosyl cobyrinate hexaamide => Adenosyl cobinamide. ATP + Adenosyl cobyrinate hexaamide + (R)-1-Aminopropan-2-ol <=> ADP + Orthophosphate + Adenosyl cobinamide (R07302, EC 6.3.1.10). Catalysed by adenosylcobinamide-phosphate synthase: cobD (GHV40_21375).
Step 4: Adenosyl cobinamide => Adenosyl cobinamide phosphate. Adenosyl cobinamide + ATP <=> Adenosyl cobinamide phosphate + ADP (R05221, EC 2.7.1.156). Catalysed by adenosylcobinamide kinase / adenosylcobinamide-phosphate guanylyltransferase: cobU (GHV40_21385). Alternatively: Adenosyl cobinamide + GTP <=> Adenosyl cobinamide phosphate + GDP (R06558, EC 2.7.1.156). Catalysed by adenosylcobinamide kinase / adenosylcobinamide-phosphate guanylyltransferase: cobU.
* Alternative to steps 3-4: Adenosyl cobyrinate hexaamide => Adenosyl cobinamide phosphate. Adenosyl cobyrinate hexaamide + D-1-Aminopropan-2-ol O-phosphate + ATP <=> Adenosyl cobinamide phosphate + ADP + Orthophosphate (R06529, EC 6.3.1.10). Catalysed by adenosylcobinamide-phosphate synthase: cobD.
Step 5: Adenosyl cobinamide phosphate => Adenosine-GDP-cobinamide. Adenosyl cobinamide phosphate + GTP <=> Adenosine-GDP-cobinamide + Diphosphate (R05222, EC 2.7.7.62). Catalysed by adenosylcobinamide kinase / adenosylcobinamide-phosphate guanylyltransferase: cobU.
Step 6: New starting compound: Dimethylbenzimidazole => N1-(5-Phospho-alpha-D-ribosyl)-5,6-dimethylbenzimidazole. Nicotinate D-ribonucleotide + Dimethylbenzimidazole <=> Nicotinate + N1-(5-Phospho-alpha-D-ribosyl)-5,6-dimethylbenzimidazole + H+ (R04148, EC 2.4.2.21). Catalysed by nicotinate-nucleotide--dimethylbenzimidazole phosphoribosyltransferase: cobT (GHV40_15600).
Step 7: N1-(5-Phospho-alpha-D-ribosyl)-5,6-dimethylbenzimidazole => alpha-Ribazole. Reaction R04594.
Step 8: Adenosine-GDP-cobinamide + alpha-Ribazole => Cobamide coenzyme. Reaction R05223.

Siroheme biosynthesis, glutamyl-tRNA => siroheme (module M00846, partly present)
Step 1: L-Glutamyl-tRNA(Glu) => (S)-4-Amino-5-oxopentanoate. Reaction R04109.
Step 2: (S)-4-Amino-5-oxopentanoate => 5-Aminolevulinate. Reaction R02272.
Step 3: 5-Aminolevulinate => Porphobilinogen. 2 5-Aminolevulinate <=> Porphobilinogen + 2 H2O (R00036, EC 4.2.1.24). Catalysed by porphobilinogen synthase: hemB (GHV40_13010).
Step 4: Porphobilinogen => Hydroxymethylbilane. 4 Porphobilinogen + H2O <=> Hydroxymethylbilane + 4 Ammonia (R00084, EC 2.5.1.61). Catalysed by hydroxymethylbilane synthase: hemC (GHV40_01645).
Step 5: Hydroxymethylbilane => Uroporphyrinogen III. Reaction R03165.
Step 6: Uroporphyrinogen III => Precorrin 2. Reaction R03194 (cobA), as in step 1 of module M00925.
Step 7: Precorrin 2 => Sirohydrochlorin. Precorrin 2 + NAD+ <=> Sirohydrochlorin + NADH + H+ (R03947, EC 1.3.1.76). Catalysed by uroporphyrin-III C-methyltransferase / precorrin-2 dehydrogenase / sirohydrochlorin ferrochelatase: cobA.
Step 8: Sirohydrochlorin => Siroheme. Siroheme + 2 H+ <=> Fe2+ + Sirohydrochlorin (R02864, EC 4.99.1.4). Catalysed by uroporphyrin-III C-methyltransferase / precorrin-2 dehydrogenase / sirohydrochlorin ferrochelatase: cobA.

Heme biosynthesis, animals and fungi, glycine => heme (module M00868, partly present)
Step 1: Glycine => 5-Aminolevulinate. Succinyl-CoA + Glycine <=> 5-Aminolevulinate + CoA + CO2 (R00830, EC 2.3.1.37). Catalysed by 5-aminolevulinate synthase: hemA (GHV40_17640).
Step 2: 5-Aminolevulinate => Porphobilinogen. Reaction R00036 (hemB), as in step 3 of module M00846.
Step 3: Porphobilinogen => Hydroxymethylbilane. Reaction R00084 (hemC), as in step 4 of module M00846.
Step 4: Hydroxymethylbilane => Uroporphyrinogen III. Reaction R03165.
Step 5: Uroporphyrinogen III => Coproporphyrinogen III. Reaction R03197.
Step 6: Coproporphyrinogen III => Protoporphyrinogen IX. Coproporphyrinogen III + Oxygen <=> Protoporphyrinogen IX + 2 CO2 + 2 H2O (R03220, EC 1.3.3.3). Catalysed by coproporphyrinogen III oxidase: hemF (GHV40_06285).
Step 7: Protoporphyrinogen IX => Protoporphyrin. Reaction R03222.
Step 8: Protoporphyrin => Heme. Reaction R00310.

Further reactions
* Cobalt-sirohydrochlorin => Cobalt-factor III. Cobalt-sirohydrochlorin + S-Adenosyl-L-methionine <=> Cobalt-factor III + S-Adenosyl-L-homocysteine (R05808, EC 2.1.1.151). Catalysed by precorrin-2/cobalt-factor-2 C20-methyltransferase: GHV40_21240.
* Cobalt-factor III => Cobalt-precorrin 4. S-Adenosyl-L-methionine + Cobalt-factor III + Reduced acceptor <=> S-Adenosyl-L-homocysteine + Cobalt-precorrin 4 + Acceptor (R11580, EC 2.1.1.272). Catalysed by precorrin-3B C17-methyltransferase / cobalt-factor III methyltransferase: GHV40_21340; cobalt-precorrin 5A hydrolase / cobalt-factor III methyltransferase / precorrin-3B C17-methyltransferase: cobJ.
* Cobalt-precorrin 4 => Cobalt-precorrin 5A. Cobalt-precorrin 4 + S-Adenosyl-L-methionine <=> Cobalt-precorrin 5A + S-Adenosyl-L-homocysteine (R05810, EC 2.1.1.271). Catalysed by precorrin-4/cobalt-precorrin-4 C11-methyltransferase: cobM.
* Cobalt-precorrin 5A => Cobalt-precorrin 5B. Cobalt-precorrin 5A + H2O <=> Cobalt-precorrin 5B + Acetaldehyde (R07772, EC 3.7.1.12). Catalysed by cobalt-precorrin 5A hydrolase / cobalt-factor III methyltransferase / precorrin-3B C17-methyltransferase: cobJ.
* Cobalt-dihydro-precorrin 6 => Cobalt-precorrin 7. Cobalt-dihydro-precorrin 6 + S-Adenosyl-L-methionine <=> Cobalt-precorrin 7 + S-Adenosyl-L-homocysteine + CO2 (R07774, EC 2.1.1.196). Catalysed by precorrin-6B C5,15-methyltransferase / cobalt-precorrin-6B C5,C15-methyltransferase: cbiE.
* Cobalt-precorrin 7 => Cobalt-precorrin 8. Cobalt-precorrin 7 + S-Adenosyl-L-methionine <=> Cobalt-precorrin 8 + S-Adenosyl-L-homocysteine (R07775, EC 2.1.1.289). Catalysed by precorrin-6B C5,15-methyltransferase / cobalt-precorrin-6B C5,C15-methyltransferase: cbiE.
* Cobyrinate => Cob(II)yrinate a,c diamide. Cobyrinate + 2 L-Glutamine + 2 ATP + 2 H2O <=> Cob(II)yrinate a,c diamide + 2 L-Glutamate + 2 ADP + 2 Orthophosphate (R05815, EC 6.3.5.11). Catalysed by cobyrinic acid a,c-diamide synthase: GHV40_21365.
* Protoporphyrinogen IX => Protoporphyrin. Protoporphyrinogen IX + 3 Acceptor <=> Protoporphyrin + 3 Reduced acceptor (R12605, EC 1.3.99.-). Catalysed by protoporphyrinogen IX oxidase: hemJ (GHV40_00725).
* Demethylmenaquinol => Menaquinol. Demethylmenaquinol + S-Adenosyl-L-methionine <=> Menaquinol + S-Adenosyl-L-homocysteine (R09736, EC 2.1.1.163). Catalysed by demethylmenaquinone methyltransferase / 2-methoxy-6-polyprenyl-1,4-benzoquinol methylase: ubiE (GHV40_00020).
* 2-Polyprenyl-6-hydroxyphenol => 2-Polyprenyl-6-methoxyphenol. 2-Polyprenyl-6-hydroxyphenol + S-Adenosyl-L-methionine <=> 2-Polyprenyl-6-methoxyphenol + S-Adenosyl-L-homocysteine (R08769, EC 2.1.1.222). Catalysed by 2-polyprenyl-6-hydroxyphenyl methylase / 3-demethylubiquinone-9 3-methyltransferase: ubiG (GHV40_03495).
* 2-Methoxy-6-all-trans-polyprenyl-1,4-benzoquinol => 5-Methoxy-2-methyl-3-(all-trans-polyprenyl)benzene-1,4-diol. S-Adenosyl-L-methionine + 2-Methoxy-6-all-trans-polyprenyl-1,4-benzoquinol <=> S-Adenosyl-L-homocysteine + 5-Methoxy-2-methyl-3-(all-trans-polyprenyl)benzene-1,4-diol (R09737, EC 2.1.1.201). Catalysed by demethylmenaquinone methyltransferase / 2-methoxy-6-polyprenyl-1,4-benzoquinol methylase: ubiE.
* 3-Demethylubiquinol => Ubiquinol. S-Adenosyl-L-methionine + 3-Demethylubiquinol <=> S-Adenosyl-L-homocysteine + Ubiquinol (R12657, EC 2.1.1.64). Catalysed by 2-polyprenyl-6-hydroxyphenyl methylase / 3-demethylubiquinone-9 3-methyltransferase: ubiG.
* Quinolinate => Nicotinate D-ribonucleotide. Nicotinate D-ribonucleotide + Diphosphate + CO2 <=> Quinolinate + 5-Phospho-alpha-D-ribose 1-diphosphate (R03348, EC 2.4.2.19). Catalysed by nicotinate-nucleotide pyrophosphorylase (carboxylating): nadC (GHV40_15445).
* 7,8-Dihydroneopterin => 6-(Hydroxymethyl)-7,8-dihydropterin. 7,8-Dihydroneopterin <=> Glycolaldehyde + 6-(Hydroxymethyl)-7,8-dihydropterin (R03504, EC 4.1.2.25). Catalysed by 7,8-dihydroneopterin aldolase/epimerase/oxygenase: folB (GHV40_09290).
* 6-(Hydroxymethyl)-7,8-dihydropterin => Dihydropteroate. 6-(Hydroxymethyl)-7,8-dihydropterin + 4-Aminobenzoate <=> Dihydropteroate + H2O (R03066, EC 2.5.1.15). Catalysed by dihydropteroate synthase: folP (GHV40_09295).
* 6-Hydroxymethyl-7,8-dihydropterin diphosphate => Dihydropteroate. 6-Hydroxymethyl-7,8-dihydropterin diphosphate + 4-Aminobenzoate <=> Diphosphate + Dihydropteroate (R03067, EC 2.5.1.15). Catalysed by dihydropteroate synthase: folP.
* D-Glucose 1-phosphate => UDP-glucose. UTP + D-Glucose 1-phosphate <=> Diphosphate + UDP-glucose (R00289, EC 2.7.7.9). Catalysed by UTP--glucose-1-phosphate uridylyltransferase: galU (GHV40_02200), galU (GHV40_04010).
* O-Phospho-4-hydroxy-L-threonine => 2-Amino-3-oxo-4-phosphonooxybutyrate. O-Phospho-4-hydroxy-L-threonine + NAD+ <=> 2-Amino-3-oxo-4-phosphonooxybutyrate + NADH + H+ (R05681, EC 1.1.1.262). Catalysed by 4-hydroxythreonine-4-phosphate dehydrogenase: pdxA (GHV40_13790).
* 2-Amino-3-oxo-4-phosphonooxybutyrate => 3-Amino-2-oxopropyl phosphate. 2-Amino-3-oxo-4-phosphonooxybutyrate <=> 3-Amino-2-oxopropyl phosphate + CO2 (R07406, EC 1.1.1.262). Catalysed by 4-hydroxythreonine-4-phosphate dehydrogenase: pdxA.
* Pyridoxine phosphate => Pyridoxal phosphate. Pyridoxine phosphate + Oxygen <=> Hydrogen peroxide + Pyridoxal phosphate (R00278, EC 1.4.3.5). Catalysed by pyridoxamine 5'-phosphate oxidase: pdxH (GHV40_18245).
* Pantetheine 4'-phosphate => Dephospho-CoA. ATP + Pantetheine 4'-phosphate <=> Diphosphate + Dephospho-CoA (R03035, EC 2.7.7.3). Catalysed by pantetheine-phosphate adenylyltransferase: coaD (GHV40_12285).
* Thiamin monophosphate => Thiamine. Thiamin monophosphate + H2O <=> Thiamine + Orthophosphate (R02135, EC 3.1.3.1). Catalysed by alkaline phosphatase: phoA (GHV40_07355).
* L-Glutamine => Carbamoyl phosphate. 2 ATP + L-Glutamine + HCO3- + H2O <=> 2 ADP + Orthophosphate + L-Glutamate + Carbamoyl phosphate (R00575, EC 6.3.5.5). Catalysed by carbamoyl-phosphate synthase large subunit: carB (GHV40_06705); carbamoyl-phosphate synthase small subunit: carA (GHV40_06765).
* N-Carbamoyl-L-aspartate => (S)-Dihydroorotate. (S)-Dihydroorotate + H2O <=> N-Carbamoyl-L-aspartate (R01993, EC 3.5.2.3). Catalysed by dihydroorotase: GHV40_18310.
* Orotidine 5'-phosphate => UMP. Orotidine 5'-phosphate <=> UMP + CO2 (R00965, EC 4.1.1.23). Catalysed by orotidine-5'-phosphate decarboxylase: pyrF (GHV40_00620).
* Iminoaspartate => Quinolinate. Quinolinate + 2 H2O + Orthophosphate <=> Iminoaspartate + Glycerone phosphate (R04292, EC 2.5.1.72). Catalysed by quinolinate synthase: nadA (GHV40_03915).
* GTP => (8S)-3',8-Cyclo-7,8-dihydroguanosine 5'-triphosphate. GTP + S-Adenosyl-L-methionine + Reduced acceptor <=> (8S)-3',8-Cyclo-7,8-dihydroguanosine 5'-triphosphate + 5'-Deoxyadenosine + L-Methionine + Acceptor (R09394, EC 4.1.99.22). Catalysed by GTP 3',8-cyclase: moaA (GHV40_15575).
* (8S)-3',8-Cyclo-7,8-dihydroguanosine 5'-triphosphate => Precursor Z. (8S)-3',8-Cyclo-7,8-dihydroguanosine 5'-triphosphate + H2O <=> Precursor Z + Diphosphate (R11372, EC 4.6.1.17). Catalysed by cyclic pyranopterin monophosphate synthase: moaC (GHV40_12470).
* Molybdopterin => Adenylated molybdopterin. ATP + Molybdopterin <=> Diphosphate + Adenylated molybdopterin (R09726, EC 2.7.7.75). Catalysed by molybdopterin adenylyltransferase: moaB (GHV40_18395).
* 5,10-Methylenetetrahydrofolate <=> 5,10-Methenyltetrahydrofolate. 5,10-Methylenetetrahydrofolate + NADP+ <=> 5,10-Methenyltetrahydrofolate + NADPH (R01220, EC 1.5.1.5). Catalysed by methylenetetrahydrofolate dehydrogenase (NADP+) / methenyltetrahydrofolate cyclohydrolase: folD (GHV40_11555).
* 5,10-Methenyltetrahydrofolate <=> 10-Formyltetrahydrofolate. 5,10-Methenyltetrahydrofolate + H2O <=> 10-Formyltetrahydrofolate + H+ (R01655, EC 3.5.4.9). Catalysed by methylenetetrahydrofolate dehydrogenase (NADP+) / methenyltetrahydrofolate cyclohydrolase: folD.
* gamma-L-Glutamyl-L-cysteine => Glutathione. ATP + gamma-L-Glutamyl-L-cysteine + Glycine <=> ADP + Orthophosphate + Glutathione (R00497, EC 6.3.2.3). Catalysed by glutathione synthase: gshB (GHV40_00500).
* 7,8-Dihydroneopterin 3'-triphosphate => 7,8-Dihydroneopterin. 7,8-Dihydroneopterin 3'-triphosphate + 3 H2O <=> 7,8-Dihydroneopterin + 3 Orthophosphate (R04620, EC 3.1.3.1). Catalysed by alkaline phosphatase: phoA.
* GTP => 7,8-Dihydroneopterin 3'-triphosphate. GTP + H2O <=> 7,8-Dihydroneopterin 3'-triphosphate + Formate (R00424, EC 3.5.4.16). Catalysed by GTP cyclohydrolase IA: folE (GHV40_08790).
* Nicotinate => Nicotinate D-ribonucleotide. Nicotinate D-ribonucleotide + Diphosphate + ADP + Orthophosphate <=> Nicotinate + 5-Phospho-alpha-D-ribose 1-diphosphate + ATP + H2O + H+ (R01724, EC 6.3.4.21). Catalysed by nicotinate phosphoribosyltransferase: pncB (GHV40_18570).
* Cob(I)alamin => Cobamide coenzyme. ATP + Cob(I)alamin <=> Triphosphate + Cobamide coenzyme (R01492, EC 2.5.1.17). Catalysed by cob(I)alamin adenosyltransferase: cobO.
* L-Cysteine => [Enzyme]-S-sulfanylcysteine. [Enzyme]-cysteine + L-Cysteine <=> [Enzyme]-S-sulfanylcysteine + L-Alanine (R07460, EC 2.8.1.7). Catalysed by cysteine desulfurase: GHV40_10695.

Other genes on the map
* folK (GHV40_09285): 2-amino-4-hydroxy-6-hydroxymethyldihydropteridine diphosphokinase [K00950; EC 2.7.6.3]

Modules complete in this genome
* Adenine ribonucleotide biosynthesis, IMP => ADP,ATP (M00049)
* Coenzyme A biosynthesis, pantothenate => CoA (M00120)
* Lipoic acid biosynthesis, plants and bacteria, octanoyl-ACP => dihydrolipoyl-E2/H (M00881)
